Path2Models BMID000000141894: Riboflavin metabolism
Organism: Clostridium difficile (strain R20291)
11 reactions and 10 genes.
The model assigns no subsystems; reactions are grouped by the KEGG pathway of their KEGG reaction, so a group may be only a fragment of its pathway. Arrows are two-way because the pipeline did not curate directions.

- H(+) + ATP + flavin mononucleotide <=> diphosphate(3-) + FAD in the intracellular. ATP:FMN adenylyltransferase (EC 2.7.7.2), encoded by CDR20291_1155.
- 3 H2O + GTP <=> 2 H(+) + diphosphate(3-) + formate + 2,5-diamino-4-hydroxy-6-(5-phosphonatoribosylamino)pyrimidine(3-) in the intracellular. GTP 7,8-8,9-dihydrolase (diphosphate-forming) (EC 3.5.4.25), encoded by CDR20291_1596.
- H(+) + H2O + 2,5-diamino-4-hydroxy-6-(5-phosphonatoribosylamino)pyrimidine(3-) <=> NH4(+) + 5-amino-6-(5-phospho-D-ribosylamino)uracil in the intracellular. 2,5-Diamino-6-hydroxy-4-(5-phosphoribosylamino)-pyrimidine 2-aminohydrolase (EC 3.5.4.26), encoded by CDR20291_1598 or MetaCyc_GJP4_1679_MONOMER.
- H(+) + 5-amino-6-(5-phospho-D-ribosylamino)uracil + NADPH <=> 5-amino-6-(5-phospho-D-ribitylamino)uracil + NADP(+) in the intracellular. 5-amino-6-(5-phosphoribitylamino)uracil:NADP+ 1'-oxidoreductase (EC 1.1.1.193), encoded by CDR20291_1598 or MetaCyc_GJP4_1679_MONOMER.
- 5-amino-6-(D-ribitylamino)uracil + phosphate <=> 5-amino-6-(5-phospho-D-ribitylamino)uracil + H2O in the intracellular. R07280 (EC 3.1.3.-), no gene assigned.
- 2 H(+) + flavin mononucleotide + NADPH <=> FMNH2 + NADP(+) in the intracellular. FMNH2:NADP+ oxidoreductase (EC 1.5.1.-, 1.5.1.29, 1.5.1.38, 1.5.1.39), encoded by MetaCyc_GJP4_1652_MONOMER or MetaCyc_GJP4_1783_MONOMER.
- H(+) + 1-deoxy-L-glycero-tetrulose 4-phosphate + formate <=> D-ribulose 5-phosphate(2-) in the intracellular. D-ribulose 5-phosphate formate-lyase (L-3,4-dihydroxybutan-2-one 4-phosphate-forming) (EC 4.1.99.12), encoded by CDR20291_1596.
- H(+) + flavin mononucleotide + ADP <=> riboflavin + ATP in the intracellular. ATP:riboflavin 5'-phosphotransferase (EC 2.7.1.26), encoded by CDR20291_1155.
- H(+) + riboflavin + 5-amino-6-(D-ribitylamino)uracil <=> H(+) + 2 6,7-dimethyl-8-(1-D-ribityl)lumazine in the intracellular. 6,7-Dimethyl-8-(1-D-ribityl)lumazine:6,7-dimethyl-8-(1-D-ribityl)lumazine 2,3-butanediyltransferase (EC 2.5.1.9), encoded by CDR20291_1597 or MetaCyc_GJP4_1678_MONOMER.
- H(+) + 6,7-dimethyl-8-(1-D-ribityl)lumazine + 2 H2O + phosphate <=> H(+) + 1-deoxy-L-glycero-tetrulose 4-phosphate + 5-amino-6-(D-ribitylamino)uracil in the intracellular. 5-amino-6-(D-ribitylamino)uracil butanedionetransferase (EC 2.5.1.78, 2.5.1.9), encoded by CDR20291_1595 or MetaCyc_GJP4_1676_MONOMER.
- H(+) + CDP + flavin mononucleotide <=> riboflavin + CTP(3-) in the intracellular. CTP:riboflavin 5'-phosphotransferase (EC 2.7.1.161), encoded by CDR20291_1155.